iML1515_NMN_ED_anaerobic (SystemsBioinformatics/CatProductsAnalysis): genome-scale metabolic model of Escherichia coli str. K-12 substr. MG1655
File iML1515_NMN_ED_anaerobic.xml in the GitHub repository SystemsBioinformatics/CatProductsAnalysis.
Model "iML1515" (cbmpy_fbc_model) generated with CBMPy (0.8.2) on Fri, 12 Jan 2024 09:44:16.

The model has 2762 reactions, 1936 metabolites and 1515 genes. Metabolites by compartment: cytosol 1121, periplasm 465, extracellular space 350.
The model file names no subsystems; reactions are grouped by the subsystem or pathway that their identifiers have in BiGG, VMH, KEGG or MetaCyc, so a group may be only a fragment of its pathway.

Subsystems (reactions, genes):
- Transport, Inner Membrane: 366, 299
- Exchange and demand reactions: 331, 0
- Transport, Outer Membrane Porin: 276, 9
- Glycerophospholipid metabolism: 248, 26
- Alternate Carbon Metabolism: 232, 231
- Cofactor and Prosthetic Group Biosynthesis: 221, 186
- Nucleotide Salvage Pathway: 150, 99
- Cell Envelope Biosynthesis: 138, 58
- Inorganic Ion Transport and Metabolism: 118, 86
- Lipopolysaccharide Biosynthesis / Recycling: 72, 59
- Transport, Outer Membrane: 57, 27
- Oxidative Phosphorylation: 52, 103
- Membrane Lipid Metabolism: 43, 17
- Arginine and proline metabolism: 39, 41
- Murein Recycling: 38, 40
- Reactions with no subsystem: 36, 13
- Purine and Pyrimidine Biosynthesis: 29, 25
- Tyrosine, Tryptophan, and Phenylalanine Metabolism: 24, 24
- Glycolysis / Gluconeogenesis: 23, 36
- Threonine and Lysine Metabolism: 20, 26
- Methionine Metabolism: 19, 20
- Glycine and Serine Metabolism: 18, 20
- Nitrogen metabolism: 17, 19
- Valine, leucine, and isoleucine metabolism: 16, 16
- Murein Biosynthesis: 15, 19
- Citric Acid Cycle: 14, 22
- Cysteine Metabolism: 14, 27
- Transport: 14, 2
- Pentose phosphate pathway: 12, 14
- Pyruvate metabolism: 10, 37
- Histidine metabolism: 10, 9
- Alanine and Aspartate Metabolism: 9, 13
- Methylglyoxal Metabolism: 9, 10
- Folate Metabolism: 9, 10
- Anaplerotic Reactions: 8, 10
- Metabolite Repair: 8, 2
- Glutamate metabolism: 6, 9
- Intracellular demand: 6, 0
- Glyoxylate Metabolism: 5, 4
- Biomass and maintenance functions: 4, 2
- C4 photosynthetic carbon assimilation cycle, NAD-ME type: 2, 0
- C4 photosynthetic carbon assimilation cycle, NADP-ME type: 2, 0
- ROS Detoxification: 2, 4
- Alternate Carbon: 2, 1
- Riboflavin metabolism: 1, 3
- type IV lipoteichoic acid biosynthesis (S. pneumoniae): 1, 0
- glycerol degradation I: 1, 0
- Butanoate metabolism: 1, 2
- Nucleotides and nucleic acids: 1, 0
- Glycine, serine and threonine metabolism: 1, 1
- Alternate Carbon and Nitrogen source, Amines and Polyamines Metabolism: 1, 1
- Sulfite metabolism: 1, 3
- superoxide radicals degradation: 1, 1
- gamma-butyrobetaine degradation I: 1, 0
- Other Amino Acid Metabolism: 1, 1
- Selenoamino acid metabolism: 1, 1
- sulfoquinovose degradation V: 1, 0
- arsenic detoxification (mammals): 1, 0
- Cofactor and Prosthetic Group Metabolism: 1, 4
- Iron uptake and metabolism: 1, 3
- Benzoate degradation: 1, 1
- Glutathione metabolism: 1, 1

Biomass reaction E. coli biomass objective function (iML1515) - core - with 75.37 GAM estimate: 0.000223 10-Formyltetrahydrofolate [cytosol] + 2.6e-05 [2Fe-2S] iron-sulfur cluster [cytosol] + 0.000223 2-Octaprenyl-6-hydroxyphenol [cytosol] + 0.00026 [4Fe-4S] iron-sulfur cluster [cytosol] + 0.513689 L-Alanine [cytosol] + 0.000223 S-Adenosyl-L-methionine [cytosol] + 0.295792 L-Arginine [cytosol] + 0.241055 L-Asparagine [cytosol] + 0.241055 L-Aspartate [cytosol] + 50.69 ATP [cytosol] + 2e-06 Biotin [cytosol] + 0.005205 Calcium [cytosol] + 0.005205 Chloride [cytosol] + 0.000576 Coenzyme A [cytosol] + 2.5e-05 Co2+ [cytosol] + 0.133508 CTP [cytosol] + 0.000709 Copper [cytosol] + 0.09158 L-Cysteine [cytosol] + 0.026166 DATP [cytosol] + 0.027017 DCTP [cytosol] + 0.027017 DGTP [cytosol] + 0.026166 DTTP [cytosol] + 0.000223 Flavin adenine dinucleotide oxidized [cytosol] + 0.006715 Fe2+ [cytosol] + 0.007808 Iron (Fe3+) [cytosol] + 0.26316 L-Glutamine [cytosol] + 0.26316 L-Glutamate [cytosol] + 0.612638 Glycine [cytosol] + 0.215096 GTP [cytosol] + 45.1615 H2O [cytosol] + 0.094738 L-Histidine [cytosol] + 0.290529 L-Isoleucine [cytosol] + 0.195193 Potassium [cytosol] + 0.019456 KDO(2)-lipid IV(A) [extracellular space] + 0.450531 L-Leucine [cytosol] + 0.343161 L-Lysine [cytosol] + 0.153686 L-Methionine [cytosol] + 0.008675 Magnesium [cytosol] + 0.000223 5,10-Methylenetetrahydrofolate [cytosol] + 0.000691 Manganese [cytosol] + 7e-06 Molybdate [cytosol] + 0.013894 Two disacharide linked murein units, pentapeptide crosslinked tetrapeptide (A2pm->D-ala) (middle of chain) [periplasm] + 0.001831 Nicotinamide adenine dinucleotide [cytosol] + 0.000447 Nicotinamide adenine dinucleotide phosphate [cytosol] + 0.013013 Ammonium [cytosol] + 0.000323 Nickel [cytosol] + 0.063814 Phosphatidylethanolamine (dihexadecanoyl, n-C16:0) [periplasm] + 0.075214 Phosphatidylethanolamine (dihexadec-9enoyl, n-C16:1) [periplasm] + 0.185265 L-Phenylalanine [cytosol] + 0.000223 Protoheme [cytosol] + 0.221055 L-Proline [cytosol] + 0.000223 Pyridoxal 5'-phosphate [cytosol] + 0.000223 Riboflavin [cytosol] + 0.215792 L-Serine [cytosol] + 0.000223 Siroheme [cytosol] + 0.004338 Sulfate [cytosol] + 9.8e-05 Succinyl-CoA [cytosol] + 0.000223 5,6,7,8-Tetrahydrofolate [cytosol] + 0.000223 Thiamine diphosphate [cytosol] + 0.253687 L-Threonine [cytosol] + 0.056843 L-Tryptophan [cytosol] + 0.137896 L-Tyrosine [cytosol] + 5.5e-05 Undecaprenyl diphosphate [cytosol] + 0.144104 UTP [cytosol] + 0.423162 L-Valine [cytosol] + 0.000341 Zinc [cytosol] => 50.51 ADP [cytosol] + 50.51 H+ [cytosol] + 50.5096 Phosphate [cytosol] + 0.773903 Diphosphate [cytosol]

Biomass reaction E. coli biomass objective function (iML1515) - WT - with 75.37 GAM estimate: 0.000223 10-Formyltetrahydrofolate [cytosol] + 0.000223 2-Demethylmenaquinol 8 [cytosol] + 2.5e-05 [2Fe-2S] iron-sulfur cluster [cytosol] + 0.000248 [4Fe-4S] iron-sulfur cluster [cytosol] + 0.000223 5-Methyltetrahydrofolate [cytosol] + 0.000279 Acetyl-CoA [cytosol] + 0.000223 Adenosylcobalamin [cytosol] + 0.499149 L-Alanine [cytosol] + 0.000223 S-Adenosyl-L-methionine [cytosol] + 0.28742 L-Arginine [cytosol] + 0.234232 L-Asparagine [cytosol] + 0.234232 L-Aspartate [cytosol] + 75.5522 ATP [cytosol] + 2e-06 Biotin [cytosol] + 0.004952 Calcium [cytosol] + 0.000223 Chorismate [cytosol] + 0.004952 Chloride [cytosol] + 0.002944 Cardiolipin (tetrahexadecanoyl, n-C16:0) [periplasm] + 0.00229 Cardiolipin (tetrahexadec-9-enoyl, n-C16:1) [periplasm] + 0.00118 Cardiolipin (tetraoctadec-11-enoyl, n-C18:1) [periplasm] + 0.000168 Coenzyme A [cytosol] + 2.4e-05 Co2+ [cytosol] + 0.008151 Core oligosaccharide lipid A [extracellular space] + 0.129799 CTP [cytosol] + 0.000674 Copper [cytosol] + 0.088988 L-Cysteine [cytosol] + 0.024805 DATP [cytosol] + 0.025612 DCTP [cytosol] + 0.025612 DGTP [cytosol] + 0.024805 DTTP [cytosol] + 0.000223 Enterochelin [cytosol] + 0.000223 Flavin adenine dinucleotide oxidized [cytosol] + 0.006388 Fe2+ [cytosol] + 0.007428 Iron (Fe3+) [cytosol] + 0.255712 L-Glutamine [cytosol] + 0.255712 L-Glutamate [cytosol] + 0.595297 Glycine [cytosol] + 0.154187 Glycogen [cytosol] + 0.000223 Reduced glutathione [cytosol] + 0.209121 GTP [cytosol] + 70.0288 H2O [cytosol] + 0.000223 Heme O [cytosol] + 0.092056 L-Histidine [cytosol] + 0.282306 L-Isoleucine [cytosol] + 0.18569 Potassium [cytosol] + 0.437778 L-Leucine [cytosol] + 3e-06 Lipoate (protein bound) [cytosol] + 0.333448 L-Lysine [cytosol] + 3.1e-05 Malonyl CoA [cytosol] + 0.149336 L-Methionine [cytosol] + 0.008253 Magnesium [cytosol] + 0.000223 5,10-Methylenetetrahydrofolate [cytosol] + 0.000658 Manganese [cytosol] + 7e-06 Molybdate [cytosol] + 7e-06 Molybdopterin cytosine dinucleotide [cytosol] + 7e-06 Molybdopterin guanine dinucleotide [cytosol] + 0.000223 Menaquinol 8 [cytosol] + 0.001345 Two linked disacharide tripeptide murein units (uncrosslinked, middle of chain) [periplasm] + 0.000605 Two disacharide linked murein units, tripeptide crosslinked tetrapeptide (A2pm->D-ala) (middle of chain) [periplasm] + 0.005381 Two linked disacharide tetrapeptide murein units (uncrosslinked, middle of chain) [periplasm] + 0.005448 Two disacharide linked murein units, tetrapeptide corsslinked tetrapeptide (A2pm->D-ala) (middle of chain) [periplasm] + 0.000673 Three disacharide linked murein units (tetrapeptide crosslinked tetrapeptide (A2pm->D-ala) & tetrapeptide corsslinked tetrapeptide (A2pm->D-ala)) (middle of chain) [periplasm] + 0.001787 Nicotinamide adenine dinucleotide [cytosol] + 4.5e-05 Nicotinamide adenine dinucleotide - reduced [cytosol] + 0.000112 Nicotinamide adenine dinucleotide phosphate [cytosol] + 0.000335 Nicotinamide adenine dinucleotide phosphate - reduced [cytosol] + 0.012379 Ammonium [cytosol] + 0.000307 Nickel [cytosol] + 0.044164 Phosphatidylethanolamine (dihexadecanoyl, n-C16:0) [periplasm] + 0.03435 Phosphatidylethanolamine (dihexadec-9enoyl, n-C16:1) [periplasm] + 0.017704 Phosphatidylethanolamine (dioctadec-11-enoyl, n-C18:1) [periplasm] + 0.010599 Phosphatidylglycerol (dihexadecanoyl, n-C16:0) [periplasm] + 0.008244 Phosphatidylglycerol (dihexadec-9-enoyl, n-C16:1) [periplasm] + 0.004249 Phosphatidylglycerol (dioctadec-11-enoyl, n-C18:1) [periplasm] + 0.180021 L-Phenylalanine [cytosol] + 0.000223 Protoheme [cytosol] + 0.214798 L-Proline [cytosol] + 0.03327 Putrescine [cytosol] + 0.000223 Pyridoxal 5'-phosphate [cytosol] + 0.000223 Ubiquinol-8 [cytosol] + 0.000223 Riboflavin [cytosol] + 0.209684 L-Serine [cytosol] + 0.000223 Siroheme [cytosol] + 0.004126 Sulfate [cytosol] + 0.006744 Spermidine [cytosol] + 9.8e-05 Succinyl-CoA [cytosol] + 0.000223 5,6,7,8-Tetrahydrofolate [cytosol] + 0.000223 Thiamine diphosphate [cytosol] + 0.246506 L-Threonine [cytosol] + 0.055234 L-Tryptophan [cytosol] + 0.133993 L-Tyrosine [cytosol] + 5.5e-05 Undecaprenyl diphosphate [cytosol] + 0.140101 UTP [cytosol] + 0.411184 L-Valine [cytosol] + 0.000324 Zinc [cytosol] => 75.3772 ADP [cytosol] + 75.3772 H+ [cytosol] + 75.3732 Phosphate [cytosol] + 0.749831 Diphosphate [cytosol]